Model_yeast7 (Doeme/ISB18): genome-scale metabolic model of Saccharomyces cerevisiae S288C
File Model_yeast7.mat in the GitHub repository Doeme/ISB18.
C:/kennsla/2016/sysbio/lokaverkefni/model/yeast7/yeast_7.00_cobra.xml

The model has 3498 reactions, 2220 metabolites and 910 genes. Metabolites by compartment: unstated 2220.

Subsystems (reactions, genes):
- Reactions with no subsystem: 3334, 910
- Exchange and demand reactions: 164, 0

Biomass reaction yeast 5 biomass pseudoreaction: 1.14 (1->3)-beta-D-glucan [cytoplasm] + 0.051 AMP [cytoplasm] + 59.3 ATP [cytoplasm] + 0.05 CMP [cytoplasm] + 0.00359 dAMP [cytoplasm] + 0.00243 dCMP [cytoplasm] + 0.00243 dGMP [cytoplasm] + 0.00359 dTMP [cytoplasm] + 0.519 glycogen [cytoplasm] + 0.051 GMP [cytoplasm] + 59.3 H2O [cytoplasm] + 0.357 L-alanine [cytoplasm] + 0.136 L-arginine [cytoplasm] + 0.172 L-asparagine [cytoplasm] + 0.172 L-aspartate [cytoplasm] + 0.0429 L-cysteine [cytoplasm] + 0.268 L-glutamate [cytoplasm] + 0.268 L-glutamine [cytoplasm] + 0.325 L-glycine [cytoplasm] + 0.075 L-histidine [cytoplasm] + 0.172 L-isoleucine [cytoplasm] + 0.25 L-leucine [cytoplasm] + 0.239 L-lysine [cytoplasm] + 0.05 L-methionine [cytoplasm] + 0.114 L-phenylalanine [cytoplasm] + 0.129 L-proline [cytoplasm] + 0.254 L-serine [cytoplasm] + 0.197 L-threonine [cytoplasm] + 0.028 L-tryptophan [cytoplasm] + 0.0965 L-tyrosine [cytoplasm] + 0.257 L-valine [cytoplasm] + lipid [cytoplasm] + 0.821 mannan [cytoplasm] + 0.0009 riboflavin [cytoplasm] + 0.02 sulphate [cytoplasm] + 0.0234 trehalose [cytoplasm] + 0.067 UMP [cytoplasm] => 59.3 ADP [cytoplasm] + biomass [cytoplasm] + 58.7 H+ [cytoplasm] + 59.3 phosphate [cytoplasm]

Biomass reaction yeast 6 biomass pseudoreaction: 1.1348 (1->3)-beta-D-glucan [cytoplasm] + 1.1348 (1->6)-beta-D-glucan [cell envelope] + 0.4588 Ala-tRNA(Ala) [cytoplasm] + 0.046 AMP [cytoplasm] + 0.1607 Arg-tRNA(Arg) [cytoplasm] + 0.1017 Asn-tRNA(Asn) [cytoplasm] + 0.2975 Asp-tRNA(Asp) [cytoplasm] + 59.276 ATP [cytoplasm] + 0.0447 CMP [cytoplasm] + 0.0066 Cys-tRNA(Cys) [cytoplasm] + 0.0036 dAMP [cytoplasm] + 0.0024 dCMP [cytoplasm] + 0.0024 dGMP [cytoplasm] + 0.0036 dTMP [cytoplasm] + 0.1054 Gln-tRNA(Gln) [cytoplasm] + 0.3018 Glu-tRNA(Glu) [cytoplasm] + 0.2904 Gly-tRNA(Gly) [cytoplasm] + 0.5185 glycogen [cytoplasm] + 0.046 GMP [cytoplasm] + 59.276 H2O [cytoplasm] + 0.0663 His-tRNA(His) [cytoplasm] + 0.1927 Ile-tRNA(Ile) [cytoplasm] + 0.2964 Leu-tRNA(Leu) [cytoplasm] + lipid [cytoplasm] + 0.2862 Lys-tRNA(Lys) [cytoplasm] + 0.8079 mannan [cytoplasm] + 0.0507 Met-tRNA(Met) [cytoplasm] + 0.1339 Phe-tRNA(Phe) [cytoplasm] + 0.1647 Pro-tRNA(Pro) [cytoplasm] + 0.00099 riboflavin [cytoplasm] + 0.1854 Ser-tRNA(Ser) [cytoplasm] + 0.02 sulphate [cytoplasm] + 0.1914 Thr-tRNA(Thr) [cytoplasm] + 0.0234 trehalose [cytoplasm] + 0.0284 Trp-tRNA(Trp) [cytoplasm] + 0.102 Tyr-tRNA(Tyr) [cytoplasm] + 0.0599 UMP [cytoplasm] + 0.2646 Val-tRNA(Val) [cytoplasm] => 59.276 ADP [cytoplasm] + biomass [cytoplasm] + 59.305 H+ [cytoplasm] + 58.7 phosphate [cytoplasm] + 0.4588 tRNA(Ala), cytoplasmic [cytoplasm] + 0.1607 tRNA(Arg), cytoplasmic [cytoplasm] + 0.1017 tRNA(Asn), cytoplasmic [cytoplasm] + 0.2975 tRNA(Asp), cytoplasmic [cytoplasm] + 0.0066 tRNA(Cys), cytoplasmic [cytoplasm] + 0.1054 tRNA(Gln), cytoplasmic [cytoplasm] + 0.3018 tRNA(Glu), cytoplasmic [cytoplasm] + 0.2904 tRNA(Gly), cytoplasmic [cytoplasm] + 0.0663 tRNA(His), cytoplasmic [cytoplasm] + 0.1927 tRNA(Ile), cytoplasmic [cytoplasm] + 0.2964 tRNA(Leu), cytoplasmic [cytoplasm] + 0.2862 tRNA(Lys), cytoplasmic [cytoplasm] + 0.0507 tRNA(Met), cytoplasmic [cytoplasm] + 0.1339 tRNA(Phe), cytoplasmic [cytoplasm] + 0.1647 tRNA(Pro), cytoplasmic [cytoplasm] + 0.1854 tRNA(Ser), cytoplasmic [cytoplasm] + 0.1914 tRNA(Thr), cytoplasmic [cytoplasm] + 0.0284 tRNA(Trp), cytoplasmic [cytoplasm] + 0.102 tRNA(Tyr), cytoplasmic [cytoplasm] + 0.2646 tRNA(Val), cytoplasmic [cytoplasm]